One subsystem of SRR9222076.asm1 (Gibbons-Lab/2021_microbiome_course_data), a genome-scale metabolic model of an organism or community that the file does not name: 11 reactions and 10 genes.
The model file names no subsystems; reactions are grouped by the subsystem or pathway that their identifiers have in BiGG, VMH, KEGG or MetaCyc, so a group may be only a fragment of its pathway.

reaction | equation | compartment | EC | gene rule | PMID
ABG4t2 | 4-aminobenzoate-glutamate [extracellular space] + H+ [extracellular space] => 4-aminobenzoate-glutamate [cytosol] + H+ [cytosol] | several | - | k141_60_7 | -
CAt6 | Calcium [cytosol] + Sodium [extracellular space] <=> Calcium [extracellular space] + Sodium [cytosol] | several | - | k141_81_32 | -
CELBt2 | Cellobiose [extracellular space] + H+ [extracellular space] => Cellobiose [cytosol] + H+ [cytosol] | several | - | k141_154_50 | -
GALt2_3 | Beta D-Galactose [extracellular space] + H+ [extracellular space] => Beta D-Galactose [cytosol] + H+ [cytosol] | several | - | k141_154_50 | -
GLCAt2 | Alpha D-glucose [extracellular space] + H+ [extracellular space] => Alpha D-glucose [cytosol] + H+ [cytosol] | several | - | k141_154_50 | -
MALt3r | H+ [extracellular space] + L-Malate [cytosol] => H+ [cytosol] + L-Malate [extracellular space] | several | - | k141_189_23 or k141_47_147 | -
NAt6 | H+ [extracellular space] + Sodium [extracellular space] => H+ [cytosol] + Sodium [cytosol] | several | - | k141_188_9 or k141_25_7 | -
D sorbitol transport in via proton symport | H+ [extracellular space] + D-Sorbitol [extracellular space] => H+ [cytosol] + D-Sorbitol [cytosol] | several | - | k141_154_50 | -
XANt3 | Uracil [extracellular space] + Xanthine [extracellular space] => Uracil [cytosol] + Xanthine [cytosol] | several | - | k141_156_10 | -
Major Facilitator(MFS) TCDB:2.A.18.6.3 | L-Aspartate [extracellular space] + Sodium [extracellular space] => L-Aspartate [cytosol] + Sodium [cytosol] | several | - | k141_96_1 | -
Major Facilitator(MFS) TCDB:2.A.1.14.6 | Sodium [extracellular space] + Phosphate [extracellular space] => Sodium [cytosol] + Phosphate [cytosol] | several | - | k141_138_34 | -

Genes: k141_60_7, k141_81_32, k141_154_50, k141_189_23, k141_47_147, k141_188_9, k141_25_7, k141_156_10, k141_96_1, k141_138_34

Subsystem: Secondary transporters